1262913.0 (lanl/friendlyNets): Pentose and glucuronate interconversions
Organism: Parabacteroides sp. CAG:409
21 reactions and 19 genes.
The model file names no subsystems; reactions are grouped by the subsystem or pathway that their identifiers have in BiGG, VMH, KEGG or MetaCyc, so a group may be only a fragment of its pathway.

1. ATP:D-ribulose 5-phosphotransferase, EC 2.7.1.16, 2.7.1.47
   D-Ribulose + ATP -> ADP + H+ + D-Ribulose5-phosphate  (cytosol)
   Genes: CDE64508.1

2. 5-Dehydro-4-deoxy-D-glucuronate ketol-isomerase, EC 5.3.1.17
   5-Dehydro-4-deoxy-D-glucuronate <-> 2,5-Diketo-3-deoxy-D-gluconate  (cytosol)
   Genes: CDE61688.1

3. 2-Dehydro-3-deoxy-D-gluconate:NAD+ 5-oxidoreductase, EC 1.1.1.125, 1.1.1.127
   2-keto-3-deoxygluconate + NAD <-> NADH + H+ + 2,5-Diketo-3-deoxy-D-gluconate  (cytosol)
   Genes: CDE61694.1

4. L-Arabinose aldose-ketose-isomerase, EC 5.3.1.4
   L-Arabinose <-> L-Ribulose  (cytosol)
   Genes: CDE64506.1 or CDE64504.1

5. ATP:L-ribulose 5-phosphotransferase, EC 2.7.1.16
   ATP + L-Ribulose -> ADP + H+ + L-ribulose-5-phosphate  (cytosol)
   Genes: CDE64508.1

6. L-ribulose-5-phosphate 4-epimerase, EC 5.1.3.4
   L-ribulose-5-phosphate <-> D-Xylulose5-phosphate  (cytosol)
   Genes: CDE64502.1

7. D-xylose aldose-ketose-isomerase, EC 5.3.1.5
   Xylose <-> D-Lyxulose  (cytosol)
   Genes: CDE64531.1

8. ATP:D-xylulose 5-phosphotransferase, EC 2.7.1.17
   D-Lyxulose + ATP -> D-Xylulose5-phosphate + ADP + H+  (cytosol)
   Genes: CDE59755.1 or CDE62221.1 or CDE65267.1

9. D-Galacturonate aldose-ketose-isomerase, EC 5.3.1.12
   D-Galacturonate <-> D-Tagaturonate  (cytosol)
   Genes: CDE63023.1

10. D-Altronate:NAD+ 3-oxidoreductase, EC 1.1.1.58
   D-Altronate + NAD <-> NADH + H+ + D-Tagaturonate  (cytosol)
   Genes: CDE65132.1

11. D-Galacturonate aldose-ketose-isomerase, EC 5.3.1.12
   galacturonate <-> D-Tagaturonate  (cytosol)
   Genes: CDE63023.1

12. ATP:L-xylulose 1-phosphotransferase, EC 2.7.1.5
   L-Lyxulose + ATP -> L-Xylulose 1-phosphate + ADP + H+  (cytosol)
   Genes: CDE61794.1

13. D-altronate hydro-lyase (2-dehydro-3-deoxy-D-gluconate-forming), EC 4.2.1.7
   D-Altronate -> H2O + 2-keto-3-deoxygluconate  (cytosol)
   Genes: CDE65133.1 or CDE65134.1

14. D-Mannonate:NAD+ 5-oxidoreductase, EC 1.1.1.57
   D-Mannonate + NAD <-> D-Fructuronate + NADH + H+  (cytosol)
   Genes: CDE63028.1

15. D-glucuronate aldose-ketose-isomerase, EC 5.3.1.12
   Glucuronate <-> D-Fructuronate  (cytosol)
   Genes: CDE63023.1

16. D-mannonate hydro-lyase, EC 4.2.1.8
   D-Mannonate -> H2O + 2-keto-3-deoxygluconate  (cytosol)
   Genes: CDE63030.1

17. L-lyxose aldose-ketose-isomerase, EC 5.3.1.-
   L-Lyxulose <-> L-Lyxose  (cytosol)
   Genes: CDE61793.1

18. 2-dehydro-3-deoxy-D-pentonate glycolaldehyde-lyase (pyruvate-forming), EC 4.1.2.28
   Pyruvate + Glycolaldehyde -> 2-Dehydro-3-deoxy-D-xylonate  (cytosol)

19. 2-dehydro-3-deoxy-D-arabinonate hydro-lyase (2,5-dioxopentanoate-forming), EC 4.2.1.141
   2-Dehydro-3-deoxy-D-xylonate -> H2O + 2,5-Dioxopentanoate  (cytosol)

20. UTP:alpha-D-glucose-1-phosphate uridylyltransferase, EC 2.7.7.9
   UTP + Glucose-1-phosphate -> PPi + UDP-glucose  (cytosol)

21. UDP-glucose:NAD+ 6-oxidoreductase, EC 1.1.1.22
   UDP-glucose + H2O + 2 NAD <-> UDPglucuronate + 2 NADH + 3 H+  (cytosol)
   Genes: CDE59928.1